Model Exported from COBRA Toolbox (emilpaulitz/PCM): exchange
Organism: an organism or community that the file does not name
26 reactions.

1. C00026[c]_EX (Exch_C00026[c])
   <-> alpha-Ketoglutarate, 2-Oxoglutarate [cytosol] + 5 constraint for import of oxaloacetate wrt carbon balance [chloroplast]

2. C00022[c]_EX (Exch_C00022[c])
   Pyruvate [cytosol] + 3 constraint for import of oxaloacetate wrt carbon balance [chloroplast] ->

Boundary reactions, cytosol, leaves the system: Adenosine 5-triphosphate; Adenosine 5-diphosphate; Glucose; Oxaloacetate; Phosphoenolpyruvate; Dihydroxyacetone phosphate; Glyceraldehyde 3-phosphate; Malate; 3-Phosphoglycerate; D-Ribulose 5-phosphate; Maltose; D-Xylulose 5-phosphate; D-Erythrose 4-phosphate; gamma-L-Glutamyl-L-cysteine; Selenohomocysteine.

Boundary reactions, cytosol, both ways: Orthophosphate; Glycolate; D-glycerate; 5,6,7,8-Tetrahydrofolate; Ammonia; Selenate.

Boundary reactions, chloroplast, leaves the system: D-Alanine; Pseudouridine; Hydrogen cyanide.